Purine and Pyrimidine Biosynthesis in an organism or community that the file does not name
Subsystem of workspaceFinalTests12thSep (franciscozorrilla/Chalmers-iGEM2018), a genome-scale metabolic model of an organism or community that the file does not name. It holds 23 reactions.

1. adenylosuccinate synthase (ADSS), EC 6.3.4.4
   L-Aspartate + GTP + IMP → N6-(1,2-Dicarboxyethyl)-AMP + GDP + Phosphate  (system)

2. adenylsuccinate lyase (ADSL1r), EC 4.3.2.2
   AMP + Fumarate ⇌ N6-(1,2-Dicarboxyethyl)-AMP  (system)

3. phosphoribosylaminoimidazole carboxylase (mutase rxn) (AIRC3), EC 5.4.99.18
   5-amino-1-(5-phospho-D-ribosyl)imidazole-4-carboxylate ⇌ 5-phosphoribosyl-5-carboxyaminoimidazole  (system)

4. aspartate carbamoyltransferase (ASPCT), EC 2.1.3.2
   L-Aspartate + Carbamoyl phosphate → N-Carbamoyl-L-aspartate + Phosphate  (system)

5. dihydroorotase (DHORTS), EC 3.5.2.3
   (S)-Dihydroorotate + H2O ⇌ N-Carbamoyl-L-aspartate  (system)

6. CTP synthase (glutamine) (CTPS2), EC 6.3.4.2
   ATP + L-Glutamine + H2O + UTP → ADP + CTP + L-Glutamate + Phosphate  (system)

7. dihydoorotic acid dehydrogenase (quinone8) (DHORD2)
   (S)-Dihydroorotate + Ubiquinone-8 → Orotate + Ubiquinol-8  (system)

8. orotate phosphoribosyltransferase (ORPT), EC 2.4.2.10
   Diphosphate + Orotidine 5'-phosphate ⇌ Orotate + 5-Phospho-alpha-D-ribose 1-diphosphate  (system)

9. glutamine phosphoribosyldiphosphate amidotransferase (GLUPRT), EC 2.4.2.14
   L-Glutamine + H2O + 5-Phospho-alpha-D-ribose 1-diphosphate → L-Glutamate + Diphosphate + 5-Phospho-beta-D-ribosylamine  (system)

10. phosphoribosylglycinamide synthase (PRAGSr), EC 6.3.4.13
   ADP + N1-(5-Phospho-D-ribosyl)glycinamide + Phosphate ⇌ ATP + Glycine + 5-Phospho-beta-D-ribosylamine  (system)

11. dihydroorotic acid (menaquinone-8) (DHORD5)
   (S)-Dihydroorotate + Menaquinone 8 → Menaquinol 8 + Orotate  (system)

12. IMP cyclohydrolase (IMPC), EC 2.1.2.3, 3.5.4.10
   H2O + IMP ⇌ 5-Formamido-1-(5-phospho-D-ribosyl)imidazole-4-carboxamide  (system)

13. phosphoribosylaminoimidazolecarboxamide formyltransferase (AICART), EC 2.1.2.3
   10-Formyltetrahydrofolate + 5-Amino-1-(5-Phospho-D-ribosyl)imidazole-4-carboxamide ⇌ 5-Formamido-1-(5-phospho-D-ribosyl)imidazole-4-carboxamide + 5,6,7,8-Tetrahydrofolate  (system)

14. phosphoribosylglycinamide formyltransferase (GARFT), EC 2.1.2.2
   N2-Formyl-N1-(5-phospho-D-ribosyl)glycinamide + 5,6,7,8-Tetrahydrofolate ⇌ 10-Formyltetrahydrofolate + N1-(5-Phospho-D-ribosyl)glycinamide  (system)

15. GAR transformylase-T (GART), EC 2.1.2, 2.1.2.-
   ATP + Formate + N1-(5-Phospho-D-ribosyl)glycinamide → ADP + N2-Formyl-N1-(5-phospho-D-ribosyl)glycinamide + Phosphate  (system)

16. phosphoribosylformylglycinamidine synthase (PRFGS), EC 6.3.5.3
   ATP + N2-Formyl-N1-(5-phospho-D-ribosyl)glycinamide + L-Glutamine + H2O → ADP + 2-(Formamido)-N1-(5-phospho-D-ribosyl)acetamidine + L-Glutamate + Phosphate  (system)

17. phosphoribosylaminoimidazole synthase (PRAIS), EC 6.3.3.1
   ATP + 2-(Formamido)-N1-(5-phospho-D-ribosyl)acetamidine → ADP + 5-amino-1-(5-phospho-D-ribosyl)imidazole + Phosphate  (system)

18. phosphoribosylaminoimidazole carboxylase (AIRC2), EC 6.3.4.18
   5-amino-1-(5-phospho-D-ribosyl)imidazole + ATP + Bicarbonate → 5-phosphoribosyl-5-carboxyaminoimidazole + ADP + Phosphate  (system)

19. IMP dehydrogenase (IMPD), EC 1.1.1.205
   H2O + IMP + NAD+ → NADH + Xanthosine 5'-phosphate  (system)

20. GMP synthase (GMPS2), EC 6.3.5.2
   ATP + L-Glutamine + H2O + Xanthosine 5'-phosphate → AMP + L-Glutamate + GMP + Diphosphate  (system)

21. phosphoribosylaminoimidazolesuccinocarboxamide synthase (PRASCSi), EC 6.3.2.6
   5-amino-1-(5-phospho-D-ribosyl)imidazole-4-carboxylate + L-Aspartate + ATP → (S)-2-[5-Amino-1-(5-phospho-D-ribosyl)imidazole-4-carboxamido]succinate + ADP + Phosphate  (system)

22. adenylosuccinate lyase (ADSL2r), EC 4.3.2.2
   (S)-2-[5-Amino-1-(5-phospho-D-ribosyl)imidazole-4-carboxamido]succinate ⇌ 5-Amino-1-(5-Phospho-D-ribosyl)imidazole-4-carboxamide + Fumarate  (system)

23. orotidine-5'-phosphate decarboxylase (OMPDC), EC 4.1.1.23
   Orotidine 5'-phosphate → CO2 + UMP  (system)